One subsystem of SRR9205701.asm1 (Gibbons-Lab/2021_microbiome_course_data), a genome-scale metabolic model of an organism or community that the file does not name: 8 reactions and 4 genes.
The model file names no subsystems; reactions are grouped by the subsystem or pathway that their identifiers have in BiGG, VMH, KEGG or MetaCyc, so a group may be only a fragment of its pathway.

1. HMEDS
   2-C-methyl-D-erythritol 2,4-cyclodiphosphate + 2 Reduced ferredoxin -> 2 Oxidized ferredoxin + H2O + Hmbpp c  (cytosol)
   Genes: k141_72_218

2. HMEDR
   2 H+ + Hmbpp c + NADH -> H2O + Isopentenyl diphosphate + NAD+  (cytosol)
   Genes: k141_72_302

3. DCPDPS
   Farnesyl diphosphate + 7 Isopentenyl diphosphate -> (E,E,E,E,E,E,E,Z,Z) Decaprenyl diphosphate + 7 Diphosphate  (cytosol)

4. UDPDPS2
   (E,E,E,E,E,E,E,Z,Z) Decaprenyl diphosphate + Isopentenyl diphosphate + H+ -> Diphosphate + Undecaprenyl diphosphate  (cytosol)
   Genes: k141_63_16

5. Decaprenyl synthase, EC 2.5.1.91
   Farnesyl diphosphate + 7 Isopentenyl diphosphate -> All trans Decaprenyl diphosphate + 7 Diphosphate  (cytosol)
   Genes: k141_55_195 or k141_63_16

6. Undecaprenyl-diphosphate synthase
   All trans Decaprenyl diphosphate + Isopentenyl diphosphate + H+ -> Diphosphate + Undecaprenyl diphosphate  (cytosol)
   Genes: k141_63_16

7. IPDPUDCT
   Geranylgeranyl diphosphate + 7 Isopentenyl diphosphate + H+ -> 7 Diphosphate + Undecaprenyl diphosphate  (cytosol)
   Genes: k141_63_16

8. 2C-methyl-D-erythritol 2,4 cyclodiphosphate dehydratase
   2-C-methyl-D-erythritol 2,4-cyclodiphosphate + H+ -> 1-hydroxy-2-methyl-2-(E)-butenyl 4-diphosphate + H2O  (cytosol)
   Genes: k141_72_218

Subsystem: Polyprenyl Metabolism